One subsystem of AGORA2 Salmonella enterica subsp enterica serovar Enteritidis str 2010 1237, a genome-scale metabolic model of Salmonella enterica subsp enterica serovar Enteritidis str 2010 1237, version 2.01: 18 reactions and 7 genes.

reaction | equation | compartment | EC | gene rule | PMID
Hydrolysis of L-alanyl-L-aspartate | L-alanyl-L-aspartate + H2O ⇌ L-alanine + L-aspartate | cytosol | 3.4.11.23 | YOU_RS0115350 or YOU_RS0105475 or YOU_RS0111415 or YOU_RS0102130 or YOU_RS0110745 or YOU_RS0117910 or (YOU_RS0105225 or YOU_RS0110745) | -
Hydrolysis of L-alanyl-L-glutamine | L-alanyl-L-glutamine + H2O ⇌ L-alanine + L-glutamine | cytosol | 3.4.11.23 | YOU_RS0115350 or YOU_RS0105475 or YOU_RS0111415 or YOU_RS0102130 or YOU_RS0110745 or YOU_RS0117910 or (YOU_RS0110745 or YOU_RS0105225) | -
Hydrolysis of L-alanyl-L-glutamate | L-alanyl-L-glutamate + H2O ⇌ L-alanine + L-glutamate | cytosol | 3.4.11.23 | YOU_RS0115350 or YOU_RS0105475 or YOU_RS0111415 or YOU_RS0102130 or YOU_RS0110745 or YOU_RS0117910 or (YOU_RS0110745 or YOU_RS0105225) | -
Hydrolysis of L-alanylglycine | L-alanylglycine + H2O ⇌ L-alanine + Glycine | cytosol | 3.4.11.23 | YOU_RS0115350 or YOU_RS0105475 or YOU_RS0111415 or YOU_RS0102130 or YOU_RS0110745 or YOU_RS0117910 or (YOU_RS0105225 or YOU_RS0110745) | -
Hydrolysis of L-alanyl-L-histidine | L-alanyl-L-histidine + H2O ⇌ L-alanine + L-histidine | cytosol | 3.4.11.23 | YOU_RS0115350 or YOU_RS0105475 or YOU_RS0111415 or YOU_RS0102130 or YOU_RS0110745 or YOU_RS0117910 or (YOU_RS0110745 or YOU_RS0105225) | -
Hydrolysis of L-alanyl-L-leucine | L-alanyl-L-leucine + H2O ⇌ L-alanine + L-leucine | cytosol | 3.4.11.23 | YOU_RS0115350 or YOU_RS0105475 or YOU_RS0111415 or YOU_RS0102130 or YOU_RS0110745 or YOU_RS0117910 or (YOU_RS0110745 or YOU_RS0105225) | -
Hydrolysis of L-alanyl-L-threonine | L-alanyl-L-threonine + H2O ⇌ L-alanine + L-threonine | cytosol | 3.4.11.23 | YOU_RS0115350 or YOU_RS0105475 or YOU_RS0111415 or YOU_RS0102130 or YOU_RS0110745 or YOU_RS0117910 or (YOU_RS0105225 or YOU_RS0110745) | -
Hydrolysis of L-methionyl-L-alanine | H2O + L-methionyl-L-alanine ⇌ L-alanine + L-methionine | cytosol | 3.4.11.23 | YOU_RS0115350 or YOU_RS0105475 or YOU_RS0111415 or YOU_RS0102130 or YOU_RS0110745 or YOU_RS0117910 or (YOU_RS0105225 or YOU_RS0110745) | -
Hydrolysis of Glycyl-L-methionine | Glycyl-L-methionine + H2O ⇌ Glycine + L-methionine | cytosol | 3.4.11.23 | YOU_RS0115350 or YOU_RS0105475 or YOU_RS0111415 or YOU_RS0102130 or YOU_RS0110745 or YOU_RS0117910 or (YOU_RS0110745 or YOU_RS0105225) | -
Hydrolysis of Glycyl-L-asparagine | Glycyl-L-asparagine + H2O ⇌ L-asparagine + Glycine | cytosol | 3.4.11.23 | YOU_RS0115350 or YOU_RS0105475 or YOU_RS0111415 or YOU_RS0102130 or YOU_RS0110745 or YOU_RS0117910 or (YOU_RS0105225 or YOU_RS0110745) | -
Hydrolysis of Glycyl-L-aspartate | Glycyl-L-aspartate + H2O ⇌ L-aspartate + Glycine | cytosol | 3.4.11.23 | YOU_RS0115350 or YOU_RS0105475 or YOU_RS0111415 or YOU_RS0102130 or YOU_RS0110745 or YOU_RS0117910 or (YOU_RS0110745 or YOU_RS0105225) | -
Hydrolysis of Glycyl-L-glutamine | Glycyl-L-glutamine + H2O ⇌ L-glutamine + Glycine | cytosol | 3.4.11.23 | YOU_RS0115350 or YOU_RS0105475 or YOU_RS0111415 or YOU_RS0102130 or YOU_RS0110745 or YOU_RS0117910 or (YOU_RS0110745 or YOU_RS0105225) | -
Hydrolysis of Glycyl-L-glutamate | Glycyl-L-glutamate + H2O ⇌ L-glutamate + Glycine | cytosol | 3.4.11.23 | YOU_RS0115350 or YOU_RS0105475 or YOU_RS0111415 or YOU_RS0102130 or YOU_RS0110745 or YOU_RS0117910 or (YOU_RS0105225 or YOU_RS0110745) | -
Hydrolysis of Glycylleucine | Glycylleucine + H2O ⇌ Glycine + L-leucine | cytosol | 3.4.11.2 | YOU_RS0115350 or YOU_RS0105475 or YOU_RS0111415 or YOU_RS0102130 or YOU_RS0110745 or YOU_RS0117910 or (YOU_RS0105225 or YOU_RS0110745) | -
Hydrolysis of Glycylphenylalanine | Glycylphenylalanine + H2O ⇌ Glycine + L-phenylalanine | cytosol | 3.4.11.2 | YOU_RS0115350 or YOU_RS0105475 or YOU_RS0111415 or YOU_RS0102130 or YOU_RS0110745 or YOU_RS0117910 or (YOU_RS0110745 or YOU_RS0105225) | -
Hydrolysis of Prolylglycine | Glycylproline + H2O ⇌ Glycine + L-proline | cytosol | 3.4.13.18 | YOU_RS0115350 or YOU_RS0105475 or YOU_RS0111415 or YOU_RS0102130 or YOU_RS0110745 or YOU_RS0117910 or (YOU_RS0105225 or YOU_RS0110745) | -
Hydrolysis of Glycyl-L-tyrosine | Glycyl-L-tyrosine + H2O ⇌ Glycine + L-tyrosine | cytosol | 3.4.11.23 | YOU_RS0115350 or YOU_RS0105475 or YOU_RS0111415 or YOU_RS0102130 or YOU_RS0110745 or YOU_RS0117910 or (YOU_RS0110745 or YOU_RS0105225) | -
Gly-Cys aminopeptidase | Gly-Cys + H2O → L-cysteine + Glycine | cytosol | - | YOU_RS0115350 or YOU_RS0105475 or YOU_RS0111415 or YOU_RS0102130 or YOU_RS0110745 or YOU_RS0117910 or (YOU_RS0105225 or YOU_RS0110745) | -

Genes: YOU_RS0115350, YOU_RS0105475, YOU_RS0111415, YOU_RS0102130, YOU_RS0110745, YOU_RS0117910, YOU_RS0105225

Subsystem: Peptide metabolism